Sulfur metabolism - Lactobacillus delbrueckii subsp. bulgaricus 2038
KEGG pathway ldl00920
Organism: Lactobacillus delbrueckii subsp. bulgaricus 2038 (Prokaryotes > Bacteria > Bacilli > Lactobacillus)
Projected from a reference pathway through KEGG orthologs, so not all of it need apply to this organism.
Class: Metabolism > Energy metabolism

Sulfur is an essential element for life and the metabolism of organic sulfur compounds plays an important role in the global sulfur cycle. Sulfur occurs in various oxidation states ranging from +6 in sulfate to -2 in sulfide (H2S). Sulfate reduction can occur in both an energy consuming assimilatory pathway and an energy producing dissimilatory pathway. The assimilatory pathway, which is found in a wide range of organisms, produces reduced sulfur compounds for the biosynthesis of S-containing amino acids and does not lead to direct excretion of sulfide. In the dissimilatory pathway, which is restricted to obligatory anaerobic bacterial and archaeal lineages, sulfate (or sulfur) is the terminal electron acceptor of the respiratory chain producing large quantities of inorganic sulfide. Both pathways start from the activation of sulfate by reaction with ATP to form adenylyl sulfate (APS). In the assimilatory pathway APS is converted to 3'-phosphoadenylyl sulfate (PAPS) and then reduced to sulfite, and sulfite is further reduced to sulfide by the assimilatory sulfite reductase. In the dissimilatory pathway APS is directly reduced to sulfite, and sulfite is further reduced to sulfide by the dissimilatory sulfite reductase. The capacity for oxidation of sulfur is quite widespread among bacteria and archaea, comprising phototrophs and chemolithoautotrophs. The SOX (sulfur-oxidation) system is a well-known sulfur oxidation pathway and is found in both photosynthetic and non-photosynthetic sulfur-oxidizing bacteria. Green sulfur bacteria and purple sulfur bacteria carry out anoxygenic photosynthesis with reduced sulfur compounds such as sulfide and elemental sulfur, as well as thiosulfate (in some species with the SOX system), as the electron donor for photoautotrophic growth. In some chemolithoautotrophic sulfur oxidizers (such as Thiobacillus denitrificans), it has been suggested that dissimilatory sulfur reduction enzymes operate in the reverse direction, forming a sulfur oxidation pathway from sulfite to APS and then to sulfate.

[Cysteine biosynthesis, serine => cysteine (module M00021, complete in this genome)]
(1) L-Serine => O-Acetyl-L-serine. L-Serine + Acetyl-CoA <=> O-Acetyl-L-serine + CoA (R00586, EC 2.3.1.30). Catalysed by serine O-acetyltransferase: LBU_1138, LBU_1139; serine O-acetyltransferase: LBU_0072, LBU_1252.
(2) O-Acetyl-L-serine + Hydrogen sulfide => L-Cysteine. O-Acetyl-L-serine + Hydrogen sulfide <=> L-Cysteine + Acetate (R00897, EC 2.5.1.47). Catalysed by cysteine synthase: LBU_1136, LBU_1253.

[Further reactions]
  3'-Phosphoadenylyl sulfate => Adenylyl sulfate. 3'-Phosphoadenylyl sulfate + H2O <=> Adenylyl sulfate + Orthophosphate (R00508, EC 3.1.3.7). Catalysed by bifunctional oligoribonuclease and PAP phosphatase NrnA: LBU_1370.
  O-Succinyl-L-homoserine + Hydrogen sulfide => Succinate + L-Homocysteine. O-Succinyl-L-homoserine + Hydrogen sulfide <=> L-Homocysteine + Succinate (R01288, EC 2.5.1.48). Catalysed by cystathionine gamma-synthase: LBU_1229.
  Thiosulfate => Sulfite. Thiosulfate + Cyanide ion <=> Sulfite + Thiocyanate (R01931, EC 2.8.1.1). Catalysed by thiosulfate sulfurtransferase: LBU_0983.
  L-Homoserine => O-Succinyl-L-homoserine. Succinyl-CoA + L-Homoserine <=> CoA + O-Succinyl-L-homoserine (R01777, EC 2.3.1.46). Catalysed by homoserine O-succinyltransferase/O-acetyltransferase: LBU_1006.

[Compounds on the reference map, across all species]
Acetate; Succinate; 3'-Phosphoadenylyl sulfate; Adenosine 3',5'-bisphosphate; Sulfate; L-Serine; Sulfur; Sulfite; L-Cysteine; L-Homocysteine; Adenylyl sulfate; Taurine; L-Homoserine; Hydrogen sulfide; Thiosulfate; Methanethiol; Dimethyl sulfide; O-Acetyl-L-serine; O-Succinyl-L-homoserine; Trithionate; Tetrathionate; 2-(Methylthio)ethanesulfonate; S,S-Dimethyl-beta-propiothetin; 3-(Methylthio)propanoate; Dimethyl sulfone; Dimethyl sulfoxide; Methanesulfonic acid; Alkanesulfonate; Polysulfide

[Modules complete in this genome]
  Cysteine biosynthesis, serine => cysteine (M00021)
